KBase model GCF_900087055.1: Lipopolysaccharide Biosynthesis / Recycling
Organism: Plesiomonas shigelloides
10 reactions and 2 genes.
The model file names no subsystems; reactions are grouped by the subsystem or pathway that their identifiers have in BiGG, VMH, KEGG or MetaCyc, so a group may be only a fragment of its pathway.

1. LPS heptose kinase I (LPS core synthesis)
   ATP + heptosyl-heptosyl-kdo2-lipidA => ADP + 4 H+ + phospho-heptosyl-heptosyl-kdo2-lipidA  (cytosol)

2. heptosyltransferase III (LPS core synthesis)
   ADP-L-glycero-D-manno-heptose + phospho-heptosyl-heptosyl-kdo2-lipidA <=> ADP + heptosyl-phospho-heptosyl-heptosyl-kdo2-lipidA  (cytosol)
   Genes: NCTC7364_RS14210

3. LPS heptose kinase II (LPS core synthesis)
   ATP + heptosyl-phospho-heptosyl-heptosyl-kdo2-lipidA => ADP + H+ + phospho-heptosyl-phospho-heptosyl-heptosyl-kdo2-lipidA  (cytosol)

4. 3-deoxy-D-manno-octulosonic acid transferase III (LPS core biosynthesis)
   CMP-KDO + phospho-heptosyl-phospho-heptosyl-heptosyl-kdo2-lipidA => CMP + H+ + kdo-phospho-heptosyl-phospho-heptosyl-heptosyl-kdo2-lipidA  (cytosol)

5. rhamnosyltransferase I (LPS core biosynthesis)
   4 H+ + dTDP-rhamnose + kdo-phospho-heptosyl-phospho-heptosyl-heptosyl-kdo2-lipidA => dTDP + inner core oligosaccharide lipid A  (cytosol)

6. glucosyltransferase I (LPS core synthesis)
   UDP-glucose + inner core oligosaccharide lipid A <=> UDP + 4 H+ + glucosyl-inner core oligosaccharide lipid A  (cytosol)
   Genes: NCTC7364_RS14215

7. galactosyltransferase I (LPS core synthesis)
   UDP-glucose + glucosyl-inner core oligosaccharide lipid A => UDP + galactosyl-glucosyl-inner core oligosaccharide lipid A  (cytosol)

8. glucosyltransferase II (LPS core synthesis)
   UDP-glucose + galactosyl-glucosyl-inner core oligosaccharide lipid A => UDP + glucosyl-galactosyl-glucosyl-inner core oligosaccharide lipid A  (cytosol)

9. glucosyltransferase III (LPS core synthesis)
   UDP-glucose + glucosyl-galactosyl-glucosyl-inner core oligosaccharide lipid A => UDP + glucosyl-glucosyl-galactosyl-glucosyl-inner core oligosaccharide lipid A  (cytosol)

10. heptosyltransferase IV (LPS core synthesis)
   ADP-L-glycero-D-manno-heptose + glucosyl-glucosyl-galactosyl-glucosyl-inner core oligosaccharide lipid A => ADP + core oligosaccharide lipid A  (cytosol)